One subsystem of Path2Models BMID000000140265, a genome-scale metabolic model of Leuconostoc gasicomitatum (strain DSM 15947 / CECT 5767 / JCM 12535 / LMG 18811 / TB1-10): 1 reaction and 1 gene.
The model assigns no subsystems; reactions are grouped by the KEGG pathway of their KEGG reaction, so a group may be only a fragment of its pathway. Arrows are two-way because the pipeline did not curate directions.

1. sedoheptulose-7-phosphate:D-glyceraldehyde-3-phosphate glycolaldehydetransferase, EC 2.2.1.-, 2.2.1.1
   sedoheptulose 7-phosphate(2-) + 1-deoxy-1-imino-D-erythrose 4-phosphate <-> 3-amino-3-deoxy-D-fructose 6-phosphate + D-ribose 5-phosphate  (intracellular)
   Genes: LEGAS_RS05530

Subsystem: Biosynthesis of ansamycins